2702.441 (emmamglass/bacterialvaginosis_interactions), a genome-scale metabolic model of Gardnerella vaginalis: subsystems with one or two reactions
The model file names no subsystems; reactions are grouped by the subsystem or pathway that their identifiers have in BiGG, VMH, KEGG or MetaCyc, so a group may be only a fragment of its pathway.
Gene identifiers with a prefix, such as air:NCTC12972_01135, appear to be sequence matches in KEGG and can belong to other species.

Glycosphingolipid biosynthesis - ganglio series
1. N-Acetyl-D-galactosaminyl-(N-acetylneuraminyl)-D-galactosyl-D- glucosylceramide N-acetylhexosaminohydrolase, EC 3.2.1.52
   GM2 + H2O ⇌ N-Acetyl-beta-D-galactosamine + GM3  (cytosol)
   Genes: air:NCTC12972_01135 or vig:BKP57_05100 or gdj:Gdia_1396 or acel:acsn021_26320

phenazine-1-carboxylate biosynthesis
1. (2S)-2-Amino-4-Deoxychorismate:L-Glutamate Aminotransferase, EC 2.6.1.86
   Chorismate + L-Glutamine ⇌ 2-amino-2-deoxyisochorismic acid + L-Glutamate  (cytosol)
   Genes: mste:MSTE_00260

Cyanoamino acid metabolism
1. (R)-Prunasin beta-D-glucohydrolase, EC 3.2.1.118
   H2O + (R)-Prunasin ⇌ Mandelonitrile + ALPHA-D-GLUCOSE  (cytosol)
   Genes: now:GBF35_11770 or noa:BKM31_32915
2. amygdalin beta-glucosidase, EC 3.2.1.117
   (R)-Prunasin + ALPHA-D-GLUCOSE ⇌ (R)-Amygdalin + H2O  (cytosol)
   Genes: now:GBF35_11770 or noa:BKM31_32915

Phenylpropanoid biosynthesis
1. Beta-D-Glucosyl-2-Coumarinate Glucohydrolase, EC 3.2.1.21
   beta-D-Glucosyl-2-coumarinate + H2O ⇌ 2-Coumarinate + beta-D-Glucose  (cytosol)
   Genes: now:GBF35_11770 or noa:BKM31_32915

Citrate cycle (TCA cycle)
1. Complex_II, EC 1.3.5.1
   Succinate + Q ⇌ QH2 + Fumarate  (cytosol)
   Genes: gvh:HMPREF9231_0611 or gvg:HMPREF0421_20564
2. Fumarate Hydratase, EC 4.2.1.2
   L-Malate ⇌ H2O + Fumarate  (cytosol)
   Genes: ccv:CCV52592_0433

Naphthalene degradation
1. Alcohol:Nad+ Oxidoreductase, EC 1.1.1.1
   (2-Naphthyl)methanol + NAD ⇌ 2-Naphthaldehyde + NADH + H+  (cytosol)
   Genes: gvg:HMPREF0421_21285 or gvg:HMPREF0421_20841
2. 1-Hydroxymethylnaphthalene:Nad+ Oxidoreductase, EC 1.1.1.1
   1-Naphthalenemethanol + NAD ⇌ 1-Naphthaldehyde + NADH + H+  (cytosol)
   Genes: gvg:HMPREF0421_21285 or gvg:HMPREF0421_20841

Fatty Acid Degradation
1. primary_alcohol:NAD+ oxidoreductase, EC 1.1.1.1, 1.1.1.71
   1-Alcohol + NAD ⇌ RCHO + NADH + H+  (cytosol)
   Genes: gvg:HMPREF0421_21285 or gvg:HMPREF0421_20841
2. Acetyl-Coa C-Acyltransferase, Putative / 3-Ketoacyl-Coa Thiolase, Putative, EC 2.3.1.9
   2 Acetyl-CoA ⇌ CoA + Acetoacetyl-CoA  (cytosol)
   Genes: gvg:HMPREF0421_21107

Butanoate metabolism
1. butanal dehydrogenase, EC 1.2.1.10, 1.2.1.57, 1.2.1.87
   Butanal + NAD + CoA ⇌ Butyryl-CoA + NADH + H+  (cytosol)
   Genes: gvg:HMPREF0421_21285
2. 4-Hydroxybutanoate:NAD+ oxidoreductase, EC 1.1.1.61, 1.2.1.16
   4-Oxobutanoate + NADH + H+ ⇌ 4-Hydroxybutanoate + NAD  (cytosol)
   Genes: gvg:HMPREF0421_21009

Synthesis and degradation of ketone bodies
1. Hydroxymethylglutaryl Coa Synthase, Mitochondrial, EC 2.3.3.10, 4.1.3.5
   Acetoacetyl-CoA + H2O + Acetyl-CoA → HMG-CoA + CoA + H+  (cytosol)
   Genes: gvg:HMPREF0421_21109

Aminoacyl-tRNA biosynthesis
1. Glu-Trna(Gln):L-Glutamine Amido-Ligase(Adp-Forming), EC 6.3.5.7
   Glu-tRNA(Gln) + H2O + ATP + L-Glutamine ⇌ Gln-tRNA(Gln) + ADP + Phosphate + L-Glutamate + H+  (cytosol)
   Genes: gvg:HMPREF0421_20065 or gvh:HMPREF9231_1346 or nac:AQV86_03005 or gvg:HMPREF0421_20063
2. Asp-tRNA(Asn):L-glutamine amido-ligase (ADP-forming), EC 6.3.5.6
   Asn-tRNA(Asn) + ADP + Phosphate + L-Glutamate + 2 H+ ⇌ Asp-tRNA(Asn) + H2O + ATP + L-Glutamine  (cytosol)
   Genes: gvg:HMPREF0421_20065 or gvh:HMPREF9231_1346 or nac:AQV86_03005 or gvg:HMPREF0421_20063

lactose degradation II
1. 3-Ketolactose Hydrolase, EC 3.2.1.23
   3-Ketolactose + H2O ⇌ 3-Keto-beta-D-galactose + beta-D-Glucose  (cytosol)
   Genes: gvh:HMPREF9231_1385 or lrs:PX52LOC_03356 or tit:Thit_0052 or alus:STSP2_02529

molybdenum cofactor biosynthesis
1. ATP:molybdopterin adenylyltransferase, EC 2.7.7.75
   Molybdopterin + ATP ⇌ 5'-O-{[({[(5aR,8R,9aR)-2-amino-4-oxo-6-sulfanyl-7-sulfido-3,5,5a,8,9a,10-hexahydro-4H-pyrano[3,2-g]pteridin-8-yl]methoxy}phosphinato)oxy]phosphinato}adenosine + PPi  (cytosol)
   Genes: bbay:A4V04_07180
2. Adenylyl-Molybdopterin:Molybdate Molybdate Transferase (Amp-Forming), EC 2.10.1.1
   Molybdate + 5'-O-{[({[(5aR,8R,9aR)-2-amino-4-oxo-6-sulfanyl-7-sulfido-3,5,5a,8,9a,10-hexahydro-4H-pyrano[3,2-g]pteridin-8-yl]methoxy}phosphinato)oxy]phosphinato}adenosine + H+ ⇌ Mo-molybdopterin + H2O + AMP  (cytosol)
   Genes: iva:Isova_2221 or lxl:KDY119_02433 or aai:AARI_04680

Biotin metabolism
1. Biotin:CoA ligase (AMP-forming), EC 6.2.1.11, 6.3.4.10, 6.3.4.11
   BIOT + ATP → Biotinyl-5-AMP + PPi  (cytosol)
   Genes: dga:DEGR_01000 or gvh:HMPREF9231_1192
2. Biotinyl-5'-AMP:apo-[carboxylase] ligase (AMP-forming), EC 6.3.4.10, 6.3.4.11, 6.3.4.15
   Apo-[carboxylase] + Biotinyl-5-AMP ⇌ AMP + 2 H+ + Holo-[carboxylase]  (cytosol)
   Genes: dga:DEGR_01000 or gvh:HMPREF9231_1192

enterobacterial common antigen biosynthesis
1. Udp-N-Acetyl-D-Glucosamine:Undecaprenyl-Phosphate N-Acetyl-D-Glucosamine Phosphotransferase, EC 2.7.8.33
   UDP-N-acetylglucosamine + Undecaprenylphosphate ⇌ Undecaprenyl diphospho N-acetyl-glucosamine + UMP  (cytosol)
   Genes: gvg:HMPREF0421_20944

D-Alanine metabolism
1. ALAR, EC 5.1.1.1
   L-Alanine ⇌ D-Alanine  (cytosol)
   Genes: gvg:HMPREF0421_20911 or rrs:RoseRS_2559 or coa:DR71_1499
2. ALAALAr, EC 6.3.2.4
   ATP + 2 D-Alanine → ADP + Phosphate + H+ + Ala-Ala  (cytosol)
   Genes: gvh:HMPREF9231_1243

Retinol metabolism
1. Retinol Dehydrogenase, EC 1.1.1.1, 1.1.1.105
   Retinol + NAD ⇌ Retinal + NADH + H+  (cytosol)
   Genes: gvg:HMPREF0421_20841

Styrene degradation
1. Acrylamidase, EC 3.5.1.4
   Acrylamide + H2O → Acrylate + NH3  (cytosol)
   Genes: lagg:B0E33_10030 or vei:Veis_0353

Tryptophan metabolism
1. Indole Acetamide Hydrolase, EC 3.5.1.4
   Indole-3-acetamide + H2O → Indoleacetate + NH3  (cytosol)
   Genes: lagg:B0E33_10030 or vei:Veis_0353
2. Acetyl-CoA:aralkylamine N-acetyltransferase, EC 2.3.1.87
   Serotonin + Acetyl-CoA → N-Acetylserotonin + CoA + H+  (cytosol)
   Genes: sff:FOB90_08355

glycerol degradation V
1. Phosphoenolpyruvate:glycerone phosphotransferase, EC 2.7.1.121
   Glycerone + Phosphoenolpyruvate → Pyruvate + Glycerone-phosphate  (cytosol)
   Genes: labt:FIU93_29430

Biosynthesis of ansamycins
1. 1-deoxy-1-imino-D-erythrose 4-phosphate synthase, EC 2.2.1.1
   Aminofructose 6-phosphate + ribose-5-phosphate ⇌ Iminoerythrose 4-phosphate + Sedoheptulose7-phosphate  (cytosol)
   Genes: gvh:HMPREF9231_0780 or apv:Apar_0129

Sulfur metabolism
1. alkanesulfonate, reduced-FMN:oxygen oxidoreductase, EC 1.14.14.5
   Alkanesulfonate + FMNH2 + O2 ⇌ Sulfite + H2O + FMN + RCHO  (cytosol)
   Genes: pam:PANA_1376

Limonene and pinene degradation
1. 4-isopropenyl-7-methyloxepan-2-one lactonohydrolase, EC 3.1.1.83
   (4S,7R)-4-Isopropenyl-7-methyl-2-oxo-oxepanone + H2O → (3S)-6-Hydroxy-3-isopropenyl-heptanoate + H+  (cytosol)
   Genes: lmoi:VV02_08280

Caprolactam degradation
1. epsilon-Caprolactone lactonohydrolase, EC 3.1.1.-, 3.1.1.17
   2-Oxepanone + H2O → 6-Hydroxyhexanoate + H+  (cytosol)
   Genes: lmoi:VV02_08280

Inositol phosphate metabolism
1. 1D-myo-Inositol 1-phosphate phosphohydrolase, EC 3.1.3.25
   Inositol 1-phosphate + H2O → L-Inositol + Phosphate  (cytosol)
   Genes: gvg:HMPREF0421_20796
2. 1D-myo-Inositol 4-phosphate phosphohydrolase, EC 3.1.3.25
   Inositol 4-phosphate + H2O → Phosphate + L-Inositol  (cytosol)
   Genes: gvg:HMPREF0421_20796

superpathway of seleno-compound metabolism
1. O3-Acetyl-L-serine acetate-lyase (adding hydrogen sulfide), EC 2.5.1.47
   O-Acetyl-L-serine + Selenide ⇌ Selenocysteine + Acetate  (cytosol)
   Genes: pfla:Pflav_073950 or gvh:HMPREF9231_0553

Steroid hormone biosynthesis
1. Estrone 3-sulfate sulfohydrolase, EC 3.1.6.1, 3.1.6.2
   Estrone 3-sulfate + H2O → Estrone + Sulfate + H+  (cytosol)
   Genes: vir:X953_15095

cyanate degradation
1. Carbonic acid hydro-lyase, EC 4.2.1.1
   H+ + H2CO3 ⇌ H2O + CO2  (cytosol)
   Genes: gvg:HMPREF0421_20156

Butirosin and neomycin biosynthesis
1. FMN reductase, EC 1.5.1.-, 1.5.1.29, 1.5.1.38
   NADPH + FMN + H+ ⇌ NADP + FMNH2  (cytosol)
   Genes: gvg:HMPREF0421_20229

Ascorbate and aldarate metabolism
1. rxn07486, EC 2.7.1.69
   L-Ascorbate + Protein N-pros-phosphohistidine ⇌ L-Ascorbate 6-phosphate + Protein histidine  (cytosol)
   Genes: gvh:HMPREF9231_0676

Fatty acid elongation
1. Acetyl-Coa C-Acyltransferase, Putative / 3-Ketoacyl-Coa Thiolase, Putative, EC 2.3.1.16, 2.3.1.9
   Acetyl-CoA + Butyryl-CoA ⇌ 3-Oxohexanoyl-CoA + CoA  (cytosol)
   Genes: gvg:HMPREF0421_21107
2. Palmitoyl-Coa Deacylase, EC 3.1.2.2, 3.1.2.22
   H2O + Palmitoyl-CoA → CoA + H+ + Palmitate  (cytosol)
   Genes: sper:EW093_07135

Histidine metabolism
1. 5-Amino-2-oxopentanoate:2-oxoglutarate aminotransferase, EC 2.6.1.9
   imidazole acetol-phosphate + L-Glutamate ⇌ L-histidinol-phosphate + 2-Oxoglutarate  (cytosol)
   Genes: gvg:HMPREF0421_21299

S-methyl-5'-thioadenosine degradation III
1. S-Methyl-5'-Thioadenosine Amidohydrolase, EC 3.5.4.31
   H2O + H+ + 5-Methylthioadenosine ⇌ 5'-Deoxy-5'-methylthioinosine + NH3  (cytosol)
   Genes: ddl:Desdi_2652

ribose phosphorylation
1. D-Ribose Pyranase, EC 5.-.-.-, 5.4.99.-, 5.4.99.62
   Ribose ⇌ beta-D-Ribofuranose  (cytosol)
   Genes: gvg:HMPREF0421_20201

Glutathione metabolism
1. Cytosol Aminopeptidase, EC 3.4.11.1, 3.4.11.2, 3.4.11.23
   R-S-Cysteinylglycine + H2O ⇌ R-S-Alanine + Glycine  (cytosol)
   Genes: gvg:HMPREF0421_21190
2. L-cysteinylglycine dipeptidase, EC 3.4.11.1, 3.4.11.2, 3.4.11.23
   Cys-Gly + H2O ⇌ Glycine + L-Cysteine  (cytosol)
   Genes: gvg:HMPREF0421_21190

Chlorocyclohexane and chlorobenzene degradation
1. Chloroacetic acid halidohydrolase, EC 3.8.1.2, 3.8.1.3
   Chloroacetic acid + H2O ⇌ Cl- + H+ + Glycolate  (cytosol)
   Genes: gvg:HMPREF0421_20683

assimilatory sulfate reduction II
1. SULFITE-REDUCTASE-FERREDOXIN-RXN, EC 1.8.7.1
   6 Oxidized-ferredoxins + 3 H2O + H2S ⇌ 6 Reduced-ferredoxins + 6 H+ + Sulfite  (cytosol)

indole-3-acetate degradation
1. Anthranilate Hydroxylase, EC 1.14.12.1
   NADH-P-OR-NOP + O2 + 3 H+ + Anthranilate ⇌ Catechol + NAD(P)+ + CO2 + NH3  (cytosol)

L-methionine biosynthesis IV (archaea)
1. rxn41427_c, EC 2.8.1.m
   3 H+ + H2S + L-Aspartate4-semialdehyde + 2 Reduced-ferredoxins ⇌ H2O + Homocysteine + 2 Oxidized-ferredoxins  (cytosol)

hypotaurine degradation
1. rxn42436_c, EC 2.6.1.77
   Hypotaurine + Pyruvate ⇌ 2-sulfinoacetaldehyde + L-Alanine  (cytosol)
2. rxn44232_c
   H2O + 2-sulfinoacetaldehyde ⇌ Acetaldehyde + Sulfite  (cytosol)

archaetidylserine and archaetidylethanolamine biosynthesis
1. rxn46348_c, EC 1.3.1.101
   (2S)-2,3-bis{[(3R,7R,11R)-3,7,11,15-tetramethylhexadecyl]oxy}propyl phosphate + 8 NAD(P)+ ⇌ 2,3-Bis-O-(geranylgeranyl)glycerol 1-phosphate + 8 H+ + 8 NADH-P-OR-NOP  (cytosol)
2. rxn45744_c
   16 Oxidized-ferredoxins + (2S)-2,3-bis{[(3R,7R,11R)-3,7,11,15-tetramethylhexadecyl]oxy}propyl phosphate ⇌ 16 H+ + 2,3-Bis-O-(geranylgeranyl)glycerol 1-phosphate + 16 Reduced-ferredoxins  (cytosol)

pyoverdine I biosynthesis
1. rxn42091_c
   L-2,4-Diaminobutyrate + 2 N5-formyl-N5-hydroxy-L-ornithine + 11 ATP + L-Glutamate + L-Lysine + L-Arginine + 2 L-Serine + L-Tyrosine + 2 L-Threonine ⇌ ferribactin + H2O + 11 PPi + 11 AMP + 22 H+  (cytosol)
2. RXN-11126
   2 N5-formyl-N5-hydroxy-L-ornithine + L-Glutamate + L-Lysine + L-Arginine + 2 L-Serine + L-Tyrosine + 2 L-Threonine + L-2,4-Diaminobutyrate ⇌ ferribactin + 12 H2O  (cytosol)

Carotenoid biosynthesis
1. 4,4'-Diapophytoene:Fad Oxidoreductase, EC 1.3.8.2
   Dehydrosqualene → 4,4'-Diaponeurosporene + 6 H+  (cytosol)
2. 4,4'-Diapophytoene:Fad Oxidoreductase, EC 1.3.8.o
   3 FADH2 + 4,4'-Diaponeurosporene → 3 FAD + Dehydrosqualene  (cytosol)

fructoselysine and psicoselysine degradation
1. rxn11510, EC 2.7.1.-, 2.7.1.218
   fructoselysine + ATP ⇌ Fructoselysine 6-phosphate + ADP + H+  (cytosol)

cellulose degradation I (cellulosome)
1. rxn46555_c
   Cellotetraose + 3 H2O ⇌ 4 D-Glucose  (cytosol)

poly(ribitol phosphate) wall teichoic acid biosynthesis I (B. subtilis)
1. Udp-N-Acetyl-D-Mannosamine:N-Acetyl-Beta-D-Glucosaminyldiphosphoundecaprenol Beta-1,4-N-Acetylmannosaminyltransferase, EC 2.4.1.187
   Undecaprenyl diphospho N-acetyl-glucosamine + UDP-N-acetyl-D-mannosamine ⇌ N-Acetyl-beta-D-mannosaminyl-1,4-N-acetyl-D- glucosaminyldiphosphoundecaprenol + UDP  (cytosol)

beta-Alanine metabolism
1. L-Alanine:3-oxopropanoate aminotransferase, EC 2.6.1.18
   L-Alanine + 3-Oxopropanoate ⇌ Pyruvate + beta-Alanine  (cytosol)

superpathway of ergosterol biosynthesis I
1. squalene synthase, EC 2.5.1.21
   2 Farnesyldiphosphate + NADH-P-OR-NOP ⇌ 2 PPi + H+ + Supraene + NAD(P)+  (cytosol)

hydrogen production I
1. bifurcating [FeFe] hydrogenase, EC 1.12.1.4
   NAD + 2 H2 + 2 Oxidized-ferredoxins ⇌ NADH + 3 H+ + 2 Reduced-ferredoxins  (cytosol)

1,3-propanediol biosynthesis (engineered)
1. D-glucose transport in via proton symport
   D-Glucose [extracellular] + H+ [extracellular] ⇌ D-Glucose [cytosol] + H+ [cytosol]

iron reduction and absorption
1. RXN-9458.ce
   2 Fe2+ [extracellular] ⇌ 2 Fe2+ [cytosol]